A KEGG organism pathway
Organism: Listeria monocytogenes 08-5578 (serotype 1/2a) (Prokaryotes > Bacteria > Bacilli > Listeria)
Derived from the reference map by orthology, which does not show that the pathway is active here.

Reaction sequence 1
1) Acetyl-CoA <=> Acetyl phosphate. Acetyl-CoA + Orthophosphate <=> CoA + Acetyl phosphate (R00230, EC 2.3.1.8). Catalysed by phosphate acetyltransferase: eutD (LM5578_2305).
2) Acetyl phosphate <=> Acetate. ATP + Acetate <=> ADP + Acetyl phosphate (R00315, EC 2.7.2.1). Catalysed by acetate kinase: ackA2 (LM5578_1241), ackA (LM5578_1727).

Further reactions
* L-Cysteate => Taurine. L-Cysteate <=> Taurine + CO2 (R01682, EC 4.1.1.15). Catalysed by glutamate decarboxylase: LM5578_0480, LM5578_2562, LM5578_2629.
* L-Alanine <=> Pyruvate. L-Alanine + NAD+ + H2O <=> Pyruvate + Ammonia + NADH + H+ (R00396, EC 1.4.1.1). Catalysed by alanine dehydrogenase: LM5578_1725.
* 3-Sulfino-L-alanine => Hypotaurine. 3-Sulfino-L-alanine <=> Hypotaurine + CO2 (R02466, EC 4.1.1.15). Catalysed by glutamate decarboxylase: LM5578_0480, LM5578_2562, LM5578_2629.

Compounds on the reference map, across all species
Pyruvate; Acetyl-CoA; L-Glutamate; 2-Oxoglutarate; Acetate; L-Alanine; Acetaldehyde; Sulfite; L-Cysteine; Acetyl phosphate; Taurine; L-Cysteate; Hypotaurine; Sulfoacetaldehyde; 3-Sulfino-L-alanine; Cysteamine; Taurocyamine; N-Phosphotaurocyamine; Taurocholate; 2-Hydroxyethanesulfonate; 5-L-Glutamyl-taurine; Aminoacetaldehyde; Sulfoacetate; Sulfoacetyl-CoA

Name of this pathway: Taurine and hypotaurine metabolism - Listeria monocytogenes 08-5578 (serotype 1/2a)
KEGG pathway lmn00430
Class: Metabolism > Metabolism of other amino acids

Modules complete in this genome
* Phosphate acetyltransferase-acetate kinase pathway, acetyl-CoA => acetate (M00579)

Related pathways
* Cysteine and methionine metabolism; Cyanoamino acid metabolism; Glutathione metabolism; Pyruvate metabolism; Sulfur metabolism
